AGORA2 Streptococcus pneumoniae 2081074: Tyrosine metabolism
Organism: Streptococcus pneumoniae 2081074
3 reactions and 4 genes.

1. prephenate dehydrogenase, EC 1.3.1.12
   NAD+ + Prephenate -> 3-(4-hydroxyphenyl)pyruvate + CO2 + NADH  (cytosol)
   Genes: 914137.3.1503_15.peg

2. Tyrosine Transaminase, EC 2.6.1.1, 2.6.1.5, 2.6.1.57, 2.6.1.9
   2-Oxoglutarate + L-tyrosine <-> 3-(4-hydroxyphenyl)pyruvate + L-glutamate  (cytosol)
   Genes: 914137.3.1674_21.peg or 914137.3.76_18.peg

3. PrephenateNADP+ oxidoreductase(decarboxylating), EC 1.3.1.13
   NADP+ + Prephenate -> 3-(4-hydroxyphenyl)pyruvate + CO2 + NADPH  (cytosol)
   Genes: AMCSP09_RS10530

Genes: 914137.3.1503_15.peg, AMCSP09_RS10530, 914137.3.1674_21.peg, 914137.3.76_18.peg